Glucosinolate biosynthesis in Helicobacter cinaedi CCUG 18818 = ATCC BAA-847
Subsystem of 1206745.3 (emmamglass/PATHGENN), a genome-scale metabolic model of Helicobacter cinaedi CCUG 18818 = ATCC BAA-847. It holds 6 reactions and 1 gene.
The model file names no subsystems; reactions are grouped by the subsystem or pathway that their identifiers have in BiGG, VMH, KEGG or MetaCyc, so a group may be only a fragment of its pathway.
The model names genes by KEGG entries, such as hcp:HCN_2072. These are probably homologs, not this organism's own genes.

- 2-(2'-Methylthio)ethylmalate <-> 3-(2'-Methylthio)ethylmalate in the cytosol. 2-(2'-methylthio)ethylmalate hydroxymutase (EC 5.4.4.-), encoded by hcp:HCN_2072.
- 2-(7'-Methylthio)heptylmalate <-> 3-(7'-Methylthio)heptylmalate in the cytosol. 2-(3'-methylthio)heptylmalate hydroxymutase (EC 5.4.4.-), encoded by hcp:HCN_2072.
- 2-(4'-Methylthio)butylmalate <-> 3-(4'-Methylthio)butylmalate in the cytosol. 2-(3'-methylthio)butylmalate hydroxymutase (EC 5.4.4.-), encoded by hcp:HCN_2072.
- 2-(5'-Methylthio)pentylmalate <-> 3-(5'-Methylthio)pentylmalate in the cytosol. 2-(3'-methylthio)pentylmalate hydroxymutase (EC 5.4.4.-), encoded by hcp:HCN_2072.
- 2-(6'-Methylthio)hexylmalate <-> 3-(6'-Methylthio)hexylmalate in the cytosol. 2-(3'-methylthio)hexylmalate hydroxymutase (EC 5.4.4.-), encoded by hcp:HCN_2072.
- 2-(3'-Methylthio)propylmalate <-> 3-(3'-Methylthio)propylmalate in the cytosol. 2-(3'-methylthio)propylmalate hydroxymutase (EC 5.4.4.-), encoded by hcp:HCN_2072.